A KEGG organism pathway
Organism: Listeria innocua (serotype 6a) (Prokaryotes > Bacteria > Bacilli > Listeria)
Projected from a reference pathway through KEGG orthologs, so not all of it need apply to this organism.

Reaction sequence 1:
1) Acetyl-[acyl-carrier protein] + Malonyl-[acyl-carrier protein] => Acetoacetyl-[acp]. Acetyl-[acyl-carrier protein] + Malonyl-[acyl-carrier protein] <=> Acetoacetyl-[acp] + CO2 + Acyl-carrier protein (R04355, EC 2.3.1.179). Catalysed by 3-oxoacyl-[acyl-carrier-protein] synthase II: lin2304.
2) Acetoacetyl-[acp] => (3R)-3-Hydroxybutanoyl-[acyl-carrier protein]. (3R)-3-Hydroxybutanoyl-[acyl-carrier protein] + NADP+ <=> Acetoacetyl-[acp] + NADPH + H+ (R04533, EC 1.1.1.100). Catalysed by 3-oxoacyl-[acyl-carrier protein] reductase: fabG, lin1431, lin2948.
3) (3R)-3-Hydroxybutanoyl-[acyl-carrier protein] => But-2-enoyl-[acyl-carrier protein]. (3R)-3-Hydroxybutanoyl-[acyl-carrier protein] <=> But-2-enoyl-[acyl-carrier protein] + H2O (R04428, EC 4.2.1.59). Catalysed by 3-hydroxyacyl-[acyl-carrier-protein] dehydratase: lin2668.
4) But-2-enoyl-[acyl-carrier protein] => Butyryl-[acp]. Butyryl-[acp] + NAD+ <=> But-2-enoyl-[acyl-carrier protein] + NADH + H+ (R04429, EC 1.3.1.9). Catalysed by enoyl-[acyl-carrier protein] reductase I: lin0969; enoyl-[acyl-carrier protein] reductase II: lin0810. Alternatively: Butyryl-[acp] + NADP+ <=> But-2-enoyl-[acyl-carrier protein] + NADPH + H+ (R04430, EC 1.3.1.10, 1.3.1.104). Catalysed by enoyl-[acyl-carrier protein] reductase I: lin0969; enoyl-[acyl-carrier protein] reductase III: lin1796.
5) Butyryl-[acp] + Malonyl-[acyl-carrier protein] => 3-Oxohexanoyl-[acp]. Butyryl-[acp] + Malonyl-[acyl-carrier protein] <=> 3-Oxohexanoyl-[acp] + CO2 + Acyl-carrier protein (R04952, EC 2.3.1.179). Catalysed by 3-oxoacyl-[acyl-carrier-protein] synthase II: lin2304.
6) 3-Oxohexanoyl-[acp] => (3R)-3-Hydroxyhexanoyl-[acyl-carrier protein]. (3R)-3-Hydroxyhexanoyl-[acyl-carrier protein] + NADP+ <=> 3-Oxohexanoyl-[acp] + NADPH + H+ (R04953, EC 1.1.1.100). Catalysed by 3-oxoacyl-[acyl-carrier protein] reductase: fabG, lin1431, lin2948.
7) (3R)-3-Hydroxyhexanoyl-[acyl-carrier protein] => trans-Hex-2-enoyl-[acp]. (3R)-3-Hydroxyhexanoyl-[acyl-carrier protein] <=> trans-Hex-2-enoyl-[acp] + H2O (R04954, EC 4.2.1.59). Catalysed by 3-hydroxyacyl-[acyl-carrier-protein] dehydratase: lin2668.
8) trans-Hex-2-enoyl-[acp] => Hexanoyl-[acp]. Hexanoyl-[acp] + NAD+ <=> trans-Hex-2-enoyl-[acp] + NADH + H+ (R04955, EC 1.3.1.9). Catalysed by enoyl-[acyl-carrier protein] reductase I: lin0969; enoyl-[acyl-carrier protein] reductase II: lin0810. Alternatively: Hexanoyl-[acp] + NADP+ <=> trans-Hex-2-enoyl-[acp] + NADPH + H+ (R04956, EC 1.3.1.10, 1.3.1.104). Catalysed by enoyl-[acyl-carrier protein] reductase I: lin0969; enoyl-[acyl-carrier protein] reductase III: lin1796.
9) Hexanoyl-[acp] + Malonyl-[acyl-carrier protein] => 3-Oxooctanoyl-[acp]. Hexanoyl-[acp] + Malonyl-[acyl-carrier protein] <=> 3-Oxooctanoyl-[acp] + CO2 + Acyl-carrier protein (R04957, EC 2.3.1.179). Catalysed by 3-oxoacyl-[acyl-carrier-protein] synthase II: lin2304.
10) 3-Oxooctanoyl-[acp] => (3R)-3-Hydroxyoctanoyl-[acyl-carrier protein]. (3R)-3-Hydroxyoctanoyl-[acyl-carrier protein] + NADP+ <=> 3-Oxooctanoyl-[acp] + NADPH + H+ (R04536, EC 1.1.1.100). Catalysed by 3-oxoacyl-[acyl-carrier protein] reductase: fabG, lin1431, lin2948.
11) (3R)-3-Hydroxyoctanoyl-[acyl-carrier protein] => trans-Oct-2-enoyl-[acp]. (3R)-3-Hydroxyoctanoyl-[acyl-carrier protein] <=> trans-Oct-2-enoyl-[acp] + H2O (R04537, EC 4.2.1.59). Catalysed by 3-hydroxyacyl-[acyl-carrier-protein] dehydratase: lin2668.
12) trans-Oct-2-enoyl-[acp] => Octanoyl-[acp]. Octanoyl-[acp] + NAD+ <=> trans-Oct-2-enoyl-[acp] + NADH + H+ (R04958, EC 1.3.1.9). Catalysed by enoyl-[acyl-carrier protein] reductase I: lin0969; enoyl-[acyl-carrier protein] reductase II: lin0810. Alternatively: Octanoyl-[acp] + NADP+ <=> trans-Oct-2-enoyl-[acp] + NADPH + H+ (R04959, EC 1.3.1.10, 1.3.1.104). Catalysed by enoyl-[acyl-carrier protein] reductase I: lin0969; enoyl-[acyl-carrier protein] reductase III: lin1796.
13) Octanoyl-[acp] + Malonyl-[acyl-carrier protein] => 3-Oxodecanoyl-[acp]. Octanoyl-[acp] + Malonyl-[acyl-carrier protein] <=> 3-Oxodecanoyl-[acp] + CO2 + Acyl-carrier protein (R04960, EC 2.3.1.179). Catalysed by 3-oxoacyl-[acyl-carrier-protein] synthase II: lin2304.
14) 3-Oxodecanoyl-[acp] => (3R)-3-Hydroxydecanoyl-[acyl-carrier protein]. (3R)-3-Hydroxydecanoyl-[acyl-carrier protein] + NADP+ <=> 3-Oxodecanoyl-[acp] + NADPH (R04534, EC 1.1.1.100). Catalysed by 3-oxoacyl-[acyl-carrier protein] reductase: fabG, lin1431, lin2948.
15) (3R)-3-Hydroxydecanoyl-[acyl-carrier protein] => trans-Dec-2-enoyl-[acp]. (3R)-3-Hydroxydecanoyl-[acyl-carrier protein] <=> trans-Dec-2-enoyl-[acp] + H2O (R04535, EC 4.2.1.59). Catalysed by 3-hydroxyacyl-[acyl-carrier-protein] dehydratase: lin2668.
16) trans-Dec-2-enoyl-[acp] => Decanoyl-[acp]. Decanoyl-[acp] + NAD+ <=> trans-Dec-2-enoyl-[acp] + NADH + H+ (R04961, EC 1.3.1.9). Catalysed by enoyl-[acyl-carrier protein] reductase I: lin0969; enoyl-[acyl-carrier protein] reductase II: lin0810. Alternatively: Decanoyl-[acp] + NADP+ <=> trans-Dec-2-enoyl-[acp] + NADPH + H+ (R04962, EC 1.3.1.10, 1.3.1.104). Catalysed by enoyl-[acyl-carrier protein] reductase I: lin0969; enoyl-[acyl-carrier protein] reductase III: lin1796.
17) Decanoyl-[acp] + Malonyl-[acyl-carrier protein] => 3-Oxododecanoyl-[acp]. Decanoyl-[acp] + Malonyl-[acyl-carrier protein] <=> 3-Oxododecanoyl-[acp] + CO2 + Acyl-carrier protein (R04963, EC 2.3.1.179). Catalysed by 3-oxoacyl-[acyl-carrier-protein] synthase II: lin2304.
18) 3-Oxododecanoyl-[acp] => (3R)-3-Hydroxydodecanoyl-[acyl-carrier protein]. (3R)-3-Hydroxydodecanoyl-[acyl-carrier protein] + NADP+ <=> 3-Oxododecanoyl-[acp] + NADPH + H+ (R04964, EC 1.1.1.100). Catalysed by 3-oxoacyl-[acyl-carrier protein] reductase: fabG, lin1431, lin2948.
19) (3R)-3-Hydroxydodecanoyl-[acyl-carrier protein] => trans-Dodec-2-enoyl-[acp]. (3R)-3-Hydroxydodecanoyl-[acyl-carrier protein] <=> trans-Dodec-2-enoyl-[acp] + H2O (R04965, EC 4.2.1.59). Catalysed by 3-hydroxyacyl-[acyl-carrier-protein] dehydratase: lin2668.
20) trans-Dodec-2-enoyl-[acp] => Dodecanoyl-[acyl-carrier protein]. Dodecanoyl-[acyl-carrier protein] + NAD+ <=> trans-Dodec-2-enoyl-[acp] + NADH + H+ (R04724, EC 1.3.1.9). Catalysed by enoyl-[acyl-carrier protein] reductase I: lin0969; enoyl-[acyl-carrier protein] reductase II: lin0810. Alternatively: Dodecanoyl-[acyl-carrier protein] + NADP+ <=> trans-Dodec-2-enoyl-[acp] + NADPH + H+ (R04725, EC 1.3.1.10, 1.3.1.104). Catalysed by enoyl-[acyl-carrier protein] reductase I: lin0969; enoyl-[acyl-carrier protein] reductase III: lin1796.
21) Dodecanoyl-[acyl-carrier protein] + Malonyl-[acyl-carrier protein] => 3-Oxotetradecanoyl-[acp]. Dodecanoyl-[acyl-carrier protein] + Malonyl-[acyl-carrier protein] <=> 3-Oxotetradecanoyl-[acp] + CO2 + Acyl-carrier protein (R04726, EC 2.3.1.179). Catalysed by 3-oxoacyl-[acyl-carrier-protein] synthase II: lin2304.
22) 3-Oxotetradecanoyl-[acp] => (3R)-3-Hydroxytetradecanoyl-[acyl-carrier protein]. (3R)-3-Hydroxytetradecanoyl-[acyl-carrier protein] + NADP+ <=> 3-Oxotetradecanoyl-[acp] + NADPH + H+ (R04566, EC 1.1.1.100). Catalysed by 3-oxoacyl-[acyl-carrier protein] reductase: fabG, lin1431, lin2948.
23) (3R)-3-Hydroxytetradecanoyl-[acyl-carrier protein] => trans-Tetradec-2-enoyl-[acp]. (3R)-3-Hydroxytetradecanoyl-[acyl-carrier protein] <=> trans-Tetradec-2-enoyl-[acp] + H2O (R04568, EC 4.2.1.59). Catalysed by 3-hydroxyacyl-[acyl-carrier-protein] dehydratase: lin2668.
24) trans-Tetradec-2-enoyl-[acp] => Tetradecanoyl-[acp]. Tetradecanoyl-[acp] + NAD+ <=> trans-Tetradec-2-enoyl-[acp] + NADH + H+ (R04966, EC 1.3.1.9). Catalysed by enoyl-[acyl-carrier protein] reductase I: lin0969; enoyl-[acyl-carrier protein] reductase II: lin0810. Alternatively: Tetradecanoyl-[acp] + NADP+ <=> trans-Tetradec-2-enoyl-[acp] + NADPH + H+ (R04967, EC 1.3.1.10, 1.3.1.104). Catalysed by enoyl-[acyl-carrier protein] reductase I: lin0969; enoyl-[acyl-carrier protein] reductase III: lin1796.
25) Tetradecanoyl-[acp] + Malonyl-[acyl-carrier protein] => 3-Oxohexadecanoyl-[acp]. Tetradecanoyl-[acp] + Malonyl-[acyl-carrier protein] <=> 3-Oxohexadecanoyl-[acp] + CO2 + Acyl-carrier protein (R04968, EC 2.3.1.179). Catalysed by 3-oxoacyl-[acyl-carrier-protein] synthase II: lin2304.
26) 3-Oxohexadecanoyl-[acp] => (3R)-3-Hydroxypalmitoyl-[acyl-carrier protein]. (3R)-3-Hydroxypalmitoyl-[acyl-carrier protein] + NADP+ <=> 3-Oxohexadecanoyl-[acp] + NADPH + H+ (R04543, EC 1.1.1.100). Catalysed by 3-oxoacyl-[acyl-carrier protein] reductase: fabG, lin1431, lin2948.
27) (3R)-3-Hydroxypalmitoyl-[acyl-carrier protein] => trans-Hexadec-2-enoyl-[acp]. (3R)-3-Hydroxypalmitoyl-[acyl-carrier protein] <=> trans-Hexadec-2-enoyl-[acp] + H2O (R04544, EC 4.2.1.59). Catalysed by 3-hydroxyacyl-[acyl-carrier-protein] dehydratase: lin2668.
28) trans-Hexadec-2-enoyl-[acp] => Hexadecanoyl-[acp]. Hexadecanoyl-[acp] + NAD+ <=> trans-Hexadec-2-enoyl-[acp] + NADH + H+ (R04969, EC 1.3.1.9). Catalysed by enoyl-[acyl-carrier protein] reductase I: lin0969; enoyl-[acyl-carrier protein] reductase II: lin0810. Alternatively: Hexadecanoyl-[acp] + NADP+ <=> trans-Hexadec-2-enoyl-[acp] + NADPH + H+ (R04970, EC 1.3.1.10, 1.3.1.104). Catalysed by enoyl-[acyl-carrier protein] reductase I: lin0969; enoyl-[acyl-carrier protein] reductase III: lin1796.

Reaction sequence 2 (genes listed for only part of it):
1) Acetyl-CoA => Malonyl-CoA. ATP + Acetyl-CoA + HCO3- <=> ADP + Orthophosphate + Malonyl-CoA (R00742, EC 6.4.1.2). Catalysed by acetyl-CoA carboxylase, biotin carboxylase subunit: lin1394; acetyl-CoA carboxylase carboxyl transferase subunit alpha: accA; acetyl-CoA carboxylase carboxyl transferase subunit beta: accD; acetyl-CoA carboxylase biotin carboxyl carrier protein: lin1393.
2) Malonyl-CoA => Malonyl-[acyl-carrier protein]. Malonyl-CoA + Acyl-carrier protein <=> CoA + Malonyl-[acyl-carrier protein] (R01626, EC 2.3.1.39). Catalysed by [acyl-carrier-protein] S-malonyltransferase: fabD.
3) From the substrate of step 1: Acetyl-CoA => Acetyl-[acyl-carrier protein]. Reaction R01624. No gene is listed for this step.
4) Acetyl-[acyl-carrier protein] + Malonyl-[acyl-carrier protein] => Acetoacetyl-[acp]. Reaction R04355 (lin2304), as in step 1 of reaction sequence 1.
Alternative to steps 3-4: Acetyl-CoA + Malonyl-[acyl-carrier protein] => Acetoacetyl-[acp]. Acetyl-CoA + Malonyl-[acyl-carrier protein] <=> Acetoacetyl-[acp] + CoA + CO2 (R10707, EC 2.3.1.180). Catalysed by 3-oxoacyl-[acyl-carrier-protein] synthase III: lin2305.

Further reactions:
3-Oxohexanoyl-CoA <=> Butanoyl-CoA + Acetyl-CoA. Acetyl-CoA + Butanoyl-CoA <=> CoA + 3-Oxohexanoyl-CoA (R01177, EC 2.3.1.9). Catalysed by acetyl-CoA C-acetyltransferase: lin1453.
Acetoacetyl-CoA <=> Acetyl-CoA. 2 Acetyl-CoA <=> CoA + Acetoacetyl-CoA (R00238, EC 2.3.1.9). Catalysed by acetyl-CoA C-acetyltransferase: lin1453.
Hexadecanoyl-[acp] => 3-Oxostearoyl-[acp]. Hexadecanoyl-[acp] + Malonyl-[acyl-carrier protein] <=> 3-Oxostearoyl-[acp] + Acyl-carrier protein + CO2 (R07762, EC 2.3.1.179). Catalysed by 3-oxoacyl-[acyl-carrier-protein] synthase II: lin2304.
3-Oxostearoyl-[acp] => (3R)-3-Hydroxyoctadecanoyl-[acyl-carrier protein]. 3-Oxostearoyl-[acp] + NADPH + H+ <=> (3R)-3-Hydroxyoctadecanoyl-[acyl-carrier protein] + NADP+ (R07763, EC 1.1.1.100). Catalysed by 3-oxoacyl-[acyl-carrier protein] reductase: fabG, lin1431, lin2948.
(3R)-3-Hydroxyoctadecanoyl-[acyl-carrier protein] => (2E)-Octadecenoyl-[acp]. (3R)-3-Hydroxyoctadecanoyl-[acyl-carrier protein] <=> (2E)-Octadecenoyl-[acp] + H2O (R07764, EC 2.3.1.-, 4.2.1.-). Catalysed by 3-hydroxyacyl-[acyl-carrier-protein] dehydratase: lin2668.
(2E)-Octadecenoyl-[acp] => Octadecanoyl-[acyl-carrier protein]. (2E)-Octadecenoyl-[acp] + NADH + H+ <=> Octadecanoyl-[acyl-carrier protein] + NAD+ (R07765, EC 1.3.1.9). Catalysed by enoyl-[acyl-carrier protein] reductase I: lin0969; enoyl-[acyl-carrier protein] reductase II: lin0810.

The pathway described above: Fatty acid metabolism - Listeria innocua (serotype 6a)
KEGG pathway lin01212
Class: Pathway map

Modules complete in this genome:
Fatty acid biosynthesis, initiation (M00082)
Fatty acid biosynthesis, elongation (M00083)

Related pathways:
Citrate cycle (TCA cycle)
